One subsystem of Listeria grayi DSM 20601 (opencobra/cobratoolbox), a genome-scale metabolic model of Listeria grayi DSM 20601: 5 reactions and 6 genes.

1. L-arabinitol:NADP oxidoreductase
   L-arabinitol + NADP+ ⇌ L-arabinose + H+ + NADPH  (cytosol)
   Genes: 525367.9.peg.1542 or 525367.9.peg.768 or 525367.9.peg.875

2. 2-dehydro-3-deoxygluconokinase, EC 2.7.1.178, 2.7.1.45
   2-Dehydro-3-deoxy-D-gluconate + ATP → 2-Dehydro-3-deoxy-D-gluconate 6-phosphate + ADP + H+  (cytosol)
   Genes: 525367.9.peg.1304

3. L-ribulose-5-phosphate 3-epimerase
   L-Ribulose 5-phosphate ⇌ L-Xylulose 5-phosphate  (cytosol)
   Genes: 525367.9.peg.1080

4. UDPglucoseNAD+ oxidoreductase
   H2O + 2 NAD+ + UDPglucose ⇌ 3 H+ + 2 NADH + UDP-D-glucuronate  (cytosol)
   Genes: 525367.9.peg.157

5. xylose isomerase, EC 5.3.1.5
   aldehydo-D-xylose ⇌ D-xylulose  (cytosol)

Subsystem: Pentose and glucuronate interconversions